Pseudomonas_aeruginosa_W16407_SEED_model (liaochen1988/Source_code_for_Pseudomonas_Metabolomics_Paper): Streptomycin biosynthesis
Organism: Pseudomonas aeruginosa
6 reactions and 8 genes.
The model file names no subsystems; reactions are grouped by the subsystem or pathway that their identifiers have in BiGG, VMH, KEGG or MetaCyc, so a group may be only a fragment of its pathway.

- Glucose-1-phosphate + TTP <=> PPi + dTDPglucose in the cytosol_0. dTTP:alpha-D-glucose-1-phosphate thymidylyltransferase (EC 2.7.7.24), encoded by fig|287.6633.peg.6005.
- dTDPglucose => H2O + dTDP-4-oxo-6-deoxy-D-glucose in the cytosol_0. dTDPglucose 4,6-hydro-lyase (EC 4.2.1.46), encoded by fig|287.6633.peg.6003.
- dTDP-4-oxo-6-deoxy-D-glucose <=> dTDP-4-oxo-L-rhamnose in the cytosol_0. dTDP-4-dehydro-6-deoxy-D-glucose 3,5-epimerase (EC 5.1.3.13), encoded by fig|287.6633.peg.6006.
- NADP + dTDP-rhamnose <=> NADPH + H+ + dTDP-4-oxo-L-rhamnose in the cytosol_0. dTDP-6-deoxy-L-mannose:NADP+ 4-oxidoreductase (EC 1.1.1.133), encoded by (fig|287.6633.peg.3232 or fig|287.6633.peg.6004 or fig|287.6633.peg.994) or (fig|287.6633.peg.3232 or fig|287.6633.peg.6004 or fig|287.6633.peg.994).
- H2O + Inositol 3-phosphate => Phosphate + L-Inositol in the cytosol_0. 1D myo Inositol 3 phosphate phosphohydrolase (EC 3.1.3.25), encoded by fig|287.6633.peg.1262.
- ATP + D-Glucose <=> ADP + H+ + D-glucose-6-phosphate in the cytosol_0. ATP:D-glucose 6-phosphotransferase (EC 2.7.1.1, 2.7.1.2), encoded by fig|287.6633.peg.1995.

Genes: fig|287.6633.peg.6006, fig|287.6633.peg.6003, fig|287.6633.peg.6005, fig|287.6633.peg.1262, fig|287.6633.peg.1995, fig|287.6633.peg.3232, fig|287.6633.peg.6004, fig|287.6633.peg.994